Pathway: Metabolic pathways - Sinorhizobium sp. RAC02 (part 5 of 9)
KEGG pathway six01100
Organism: Sinorhizobium sp. RAC02 (Prokaryotes > Bacteria > Alphaproteobacteria > Sinorhizobium)
Derived from the reference map by orthology, which does not show that the pathway is active here.

Pyridoxal phosphate biosynthesis, erythrose-4P => pyridoxal-P (module M00124, partly present)
7) Pyridoxine phosphate <=> Pyridoxal phosphate. Pyridoxine phosphate + Oxygen <=> Hydrogen peroxide + Pyridoxal phosphate (R00278, EC 1.4.3.5). Catalysed by pyridoxamine 5'-phosphate oxidase: pdxH (BSY16_2070), BSY16_5743.

Thiamine biosynthesis, prokaryotes, AIR (+ DXP/glycine) => TMP/TPP (module M00895, partly present)
1) Sulfur-carrier protein <=> Adenylyl-[sulfur-carrier protein]. Reaction R07459. No gene is listed for this step.
2) Adenylyl-[sulfur-carrier protein] <=> Thiocarboxy-[sulfur-carrier protein]. Reaction R07461. No gene is listed for this step.
3) New starting compound: Glycine <=> Iminoglycine. Glycine + Oxygen <=> Iminoglycine + Hydrogen peroxide (R07463, EC 1.4.3.19). Catalysed by glycine oxidase: BSY16_241, thiO (BSY16_3688).
4) 1-Deoxy-D-xylulose 5-phosphate + Iminoglycine + Thiocarboxy-[sulfur-carrier protein] <=> 2-[(2R,5Z)-2-Carboxy-4-methylthiazol-5(2H)-ylidene]ethyl phosphate. 1-Deoxy-D-xylulose 5-phosphate + Iminoglycine + Thiocarboxy-[sulfur-carrier protein] <=> 2-[(2R,5Z)-2-Carboxy-4-methylthiazol-5(2H)-ylidene]ethyl phosphate + Sulfur-carrier protein + 2 H2O (R10247, EC 2.8.1.10). Catalysed by thiazole synthase: BSY16_3686.
5) 2-[(2R,5Z)-2-Carboxy-4-methylthiazol-5(2H)-ylidene]ethyl phosphate <=> 2-(2-Carboxy-4-methylthiazol-5-yl)ethyl phosphate. Reaction R09977. No gene is listed for this step.
6) New starting compound: Aminoimidazole ribotide <=> 4-Amino-2-methyl-5-(phosphooxymethyl)pyrimidine. Aminoimidazole ribotide + S-Adenosyl-L-methionine <=> 4-Amino-2-methyl-5-(phosphooxymethyl)pyrimidine + 5'-Deoxyadenosine + L-Methionine + Formate + CO (R03472, EC 4.1.99.17). Catalysed by phosphomethylpyrimidine synthase: thiC (BSY16_3689).
7) 4-Amino-2-methyl-5-(phosphooxymethyl)pyrimidine <=> 4-Amino-5-hydroxymethyl-2-methylpyrimidine diphosphate. ATP + 4-Amino-2-methyl-5-(phosphooxymethyl)pyrimidine <=> ADP + 4-Amino-5-hydroxymethyl-2-methylpyrimidine diphosphate (R04509, EC 2.7.4.7). Catalysed by hydroxymethylpyrimidine/phosphomethylpyrimidine kinase: thiD (BSY16_2820).
8) 4-Amino-5-hydroxymethyl-2-methylpyrimidine diphosphate + 2-(2-Carboxy-4-methylthiazol-5-yl)ethyl phosphate <=> Thiamin monophosphate. 4-Amino-5-hydroxymethyl-2-methylpyrimidine diphosphate + 2-(2-Carboxy-4-methylthiazol-5-yl)ethyl phosphate <=> Thiamin monophosphate + Diphosphate + CO2 (R10712, EC 2.5.1.3). Catalysed by thiamine-phosphate pyrophosphorylase: thiE (BSY16_3684), BSY16_3898.
9) Thiamin monophosphate <=> Thiamin diphosphate. Reaction R00617. No gene is listed for this step.

GABA (gamma-Aminobutyrate) shunt (module M00027, partly present)
1) L-Glutamate <=> 4-Aminobutanoate. Reaction R00261. No gene is listed for this step.
2) 4-Aminobutanoate <=> Succinate semialdehyde. 4-Aminobutanoate + 2-Oxoglutarate <=> Succinate semialdehyde + L-Glutamate (R01648, EC 2.6.1.19). Catalysed by 4-aminobutyrate aminotransferase: gabT (BSY16_4416), gabT (BSY16_4780), BSY16_5958. Alternatively: 4-Aminobutanoate + Pyruvate <=> Succinate semialdehyde + L-Alanine (R10178, EC 2.6.1.96). Catalysed by 4-aminobutyrate---pyruvate transaminase: BSY16_4291.
3) Succinate semialdehyde <=> Succinate. Succinate semialdehyde + NAD+ + H2O <=> Succinate + NADH + H+ (R00713, EC 1.2.1.16, 1.2.1.24). Catalysed by succinate-semialdehyde dehydrogenase / glutarate-semialdehyde dehydrogenase: BSY16_3158, BSY16_4303, BSY16_4415, BSY16_4781, BSY16_5220, BSY16_5691, BSY16_6001; succinate-semialdehyde dehydrogenase: BSY16_5573. Alternatively: Succinate semialdehyde + NADP+ + H2O <=> Succinate + NADPH + H+ (R00714, EC 1.2.1.16, 1.2.1.79). Catalysed by succinate-semialdehyde dehydrogenase / glutarate-semialdehyde dehydrogenase: BSY16_3158, BSY16_4303, BSY16_4415, BSY16_4781, BSY16_5220, BSY16_5691, BSY16_6001; succinate-semialdehyde dehydrogenase: BSY16_5573.

Glucuronate degradation, glucuronate => pyruvate + glyceraldehyde-3P (module M00061, partly present)
1) D-Glucuronate <=> D-Fructuronate. Reaction R01482. No gene is listed for this step.
2) D-Fructuronate <=> D-Mannonate. D-Mannonate + NAD+ <=> D-Fructuronate + NADH + H+ (R02454, EC 1.1.1.57). Catalysed by fructuronate reductase: BSY16_5537.
3) D-Mannonate <=> 2-Dehydro-3-deoxy-D-gluconate. D-Mannonate <=> 2-Dehydro-3-deoxy-D-gluconate + H2O (R05606, EC 4.2.1.8). Catalysed by mannonate dehydratase: uxuA (BSY16_5536).
4) 2-Dehydro-3-deoxy-D-gluconate <=> 2-Dehydro-3-deoxy-6-phospho-D-gluconate. ATP + 2-Dehydro-3-deoxy-D-gluconate <=> ADP + 2-Dehydro-3-deoxy-6-phospho-D-gluconate (R01541, EC 2.7.1.45). Catalysed by 2-dehydro-3-deoxygluconokinase: BSY16_269.
5) 2-Dehydro-3-deoxy-6-phospho-D-gluconate <=> Pyruvate + D-Glyceraldehyde 3-phosphate. Reaction R05605 (eda), as in step 4 of module M00008.

Purine degradation, xanthine => urea (module M00546, partly present)
1) Xanthine <=> Urate. Reaction R02103 (BSY16_1103, BSY16_4218, BSY16_4217, xdhA, xdhB, BSY16_4216), as in step 7 of module M00958.
2) Urate <=> 5-Hydroxyisourate. Reaction R02106 or R09514. No gene is listed for this step.
3) 5-Hydroxyisourate <=> 5-Hydroxy-2-oxo-4-ureido-2,5-dihydro-1H-imidazole-5-carboxylate. 5-Hydroxyisourate + H2O <=> 5-Hydroxy-2-oxo-4-ureido-2,5-dihydro-1H-imidazole-5-carboxylate (R06601, EC 3.5.2.17). Catalysed by 5-hydroxyisourate hydrolase: uraH (BSY16_247), uraH (BSY16_3086).
4) 5-Hydroxy-2-oxo-4-ureido-2,5-dihydro-1H-imidazole-5-carboxylate <=> (S)-Allantoin. Reaction R06604. No gene is listed for this step.
5) (S)-Allantoin <=> Allantoate. (S)-Allantoin + H2O <=> Allantoate (R02425, EC 3.5.2.5). Catalysed by allantoinase: BSY16_555; allantoinase: BSY16_243, uraD (BSY16_3087).
6) Allantoate <=> Urea. Allantoate + H2O <=> (S)-Ureidoglycolate + Urea (R02422, EC 3.5.3.4). Catalysed by allantoicase: alc (BSY16_3088).

Ketone body biosynthesis, acetyl-CoA => acetoacetate/3-hydroxybutyrate/acetone (module M00088, partly present)
1) Acetyl-CoA <=> Acetoacetyl-CoA. Reaction R00238 (BSY16_2088, BSY16_2680, phbA, BSY16_5678), as in step 28 of module M00087.
2) Acetoacetyl-CoA + Acetyl-CoA <=> (S)-3-Hydroxy-3-methylglutaryl-CoA. Reaction R01978. No gene is listed for this step.
3) (S)-3-Hydroxy-3-methylglutaryl-CoA <=> Acetoacetate + Acetyl-CoA. Reaction R01360 (BSY16_2609, BSY16_4297), as in step 8 of module M00036.
4) Acetoacetate <=> (R)-3-Hydroxybutanoate. (R)-3-Hydroxybutanoate + NAD+ <=> Acetoacetate + NADH + H+ (R01361, EC 1.1.1.30). Catalysed by 3-hydroxybutyrate dehydrogenase: BSY16_254, BSY16_5137.
5) From the product of step 3: Acetoacetate <=> Acetone. Acetoacetate <=> Acetone + CO2 (R01366, EC 4.1.1.4). Catalysed by acetoacetate decarboxylase: BSY16_5136.

Proline metabolism (module M00972, partly present)
1) L-Ornithine <=> L-Glutamate 5-semialdehyde. L-Ornithine + 2-Oxoglutarate <=> L-Glutamate 5-semialdehyde + L-Glutamate (R00667, EC 2.6.1.13). Catalysed by ornithine--oxo-acid transaminase: rocD (BSY16_3551).
2) L-Glutamate 5-semialdehyde <=> (S)-1-Pyrroline-5-carboxylate. L-Glutamate 5-semialdehyde <=> (S)-1-Pyrroline-5-carboxylate + H2O (R03314). Non-enzymatic.
3) (S)-1-Pyrroline-5-carboxylate <=> L-Proline. L-Proline + NAD+ <=> (S)-1-Pyrroline-5-carboxylate + NADH + H+ (R01248, EC 1.5.1.2). Catalysed by pyrroline-5-carboxylate reductase: proC, BSY16_4374, BSY16_5066. Alternatively: Reaction R01251 (proC, BSY16_4374, BSY16_5066), as in step 4 of module M00015.
4) L-Proline <=> (S)-1-Pyrroline-5-carboxylate. Reaction R01253 (BSY16_484), as in step 1 of module M00970.

Methionine degradation (module M00035, partly present)
1) L-Methionine <=> S-Adenosyl-L-methionine. Orthophosphate + Diphosphate + S-Adenosyl-L-methionine <=> ATP + L-Methionine + H2O (R00177, EC 2.5.1.6). Catalysed by S-adenosylmethionine synthetase: metK (BSY16_2765).
2) S-Adenosyl-L-methionine <=> S-Adenosyl-L-homocysteine. S-Adenosyl-L-methionine + DNA cytosine <=> S-Adenosyl-L-homocysteine + 5-Methylcytosine in DNA (R04858, EC 2.1.1.37). Catalysed by DNA (cytosine-5)-methyltransferase 1: dcm (BSY16_193).
3) S-Adenosyl-L-homocysteine <=> L-Homocysteine. S-Adenosyl-L-homocysteine + H2O <=> Adenosine + L-Homocysteine (R00192, EC 3.13.2.1). Catalysed by adenosylhomocysteinase: ahcY (BSY16_3133).
4) L-Serine + L-Homocysteine <=> L-Cystathionine. Reaction R01290. No gene is listed for this step.

GABA biosynthesis, prokaryotes, putrescine => GABA (module M00136, partly present)
1) Putrescine <=> gamma-L-Glutamylputrescine. Reaction R07414. No gene is listed for this step.
2) gamma-L-Glutamylputrescine <=> gamma-Glutamyl-gamma-aminobutyraldehyde. gamma-L-Glutamylputrescine + H2O + Oxygen <=> gamma-Glutamyl-gamma-aminobutyraldehyde + Ammonia + Hydrogen peroxide (R07415, EC 1.4.3.-). Catalysed by gamma-glutamylputrescine oxidase: BSY16_2464, BSY16_3253, BSY16_5364.
3) gamma-Glutamyl-gamma-aminobutyraldehyde <=> 4-(L-gamma-Glutamylamino)butanoate. gamma-Glutamyl-gamma-aminobutyraldehyde + NAD+ + H2O <=> 4-(L-gamma-Glutamylamino)butanoate + NADH + H+ (R07417, EC 1.2.1.99). Catalysed by 4-(gamma-glutamylamino)butanal dehydrogenase: BSY16_2385, BSY16_3452, BSY16_3669. Alternatively: gamma-Glutamyl-gamma-aminobutyraldehyde + NADP+ + H2O <=> 4-(L-gamma-Glutamylamino)butanoate + NADPH + H+ (R07418, EC 1.2.1.99). Catalysed by 4-(gamma-glutamylamino)butanal dehydrogenase: BSY16_2385, BSY16_3452, BSY16_3669.
4) 4-(L-gamma-Glutamylamino)butanoate <=> 4-Aminobutanoate. Reaction R07419. No gene is listed for this step.

CMP-KDO biosynthesis, ribulose-5P => CMP-KDO (module M00063, partly present)
1) D-Ribulose 5-phosphate <=> D-Arabinose 5-phosphate. D-Arabinose 5-phosphate <=> D-Ribulose 5-phosphate (R01530, EC 5.3.1.13). Catalysed by arabinose-5-phosphate isomerase: BSY16_3870.
2) D-Arabinose 5-phosphate <=> 3-Deoxy-D-manno-octulosonate 8-phosphate. 3-Deoxy-D-manno-octulosonate 8-phosphate + Orthophosphate <=> Phosphoenolpyruvate + D-Arabinose 5-phosphate + H2O (R03254, EC 2.5.1.55). Catalysed by 2-dehydro-3-deoxyphosphooctonate aldolase (KDO 8-P synthase): kdsA (BSY16_1055).
3) 3-Deoxy-D-manno-octulosonate 8-phosphate <=> 3-Deoxy-D-manno-octulosonate. Reaction R03350. No gene is listed for this step.
4) 3-Deoxy-D-manno-octulosonate <=> CMP-3-deoxy-D-manno-octulosonate. CTP + 3-Deoxy-D-manno-octulosonate <=> Diphosphate + CMP-3-deoxy-D-manno-octulosonate (R03351, EC 2.7.7.38). Catalysed by 3-deoxy-manno-octulosonate cytidylyltransferase (CMP-KDO synthetase): kdsB (BSY16_2603).

Pantothenate biosynthesis, valine/L-aspartate => pantothenate (module M00119, partly present)
1) L-Valine <=> 3-Methyl-2-oxobutanoic acid. Reaction R01214 (BSY16_1934, ilvE), as in step 5 of module M00019.
2) 3-Methyl-2-oxobutanoic acid <=> 2-Dehydropantoate. 5,10-Methylenetetrahydrofolate + 3-Methyl-2-oxobutanoic acid + H2O <=> Tetrahydrofolate + 2-Dehydropantoate (R01226, EC 2.1.2.11). Catalysed by 3-methyl-2-oxobutanoate hydroxymethyltransferase: BSY16_220, BSY16_4251, panB (BSY16_639).
3) 2-Dehydropantoate <=> (R)-Pantoate. Reaction R02472. No gene is listed for this step.
4) New starting compound: L-Aspartate <=> beta-Alanine. Reaction R00489. No gene is listed for this step.
5) (R)-Pantoate + beta-Alanine <=> Pantothenate. ATP + (R)-Pantoate + beta-Alanine <=> AMP + Diphosphate + Pantothenate (R02473, EC 6.3.2.1). Catalysed by pantoate--beta-alanine ligase: panC (BSY16_638).

Isoleucine biosynthesis, pyruvate => 2-oxobutanoate (module M00535, partly present)
1) Pyruvate <=> (R)-2-Methylmalate. Reaction R07399. No gene is listed for this step.
2) (R)-2-Methylmalate <=> 2-Methylmaleate. (R)-2-Methylmalate <=> 2-Methylmaleate + H2O (R03896, EC 4.2.1.35). Catalysed by 3-isopropylmalate/(R)-2-methylmalate dehydratase large subunit: leuC; 3-isopropylmalate/(R)-2-methylmalate dehydratase small subunit: leuD.
3) 2-Methylmaleate <=> D-erythro-3-Methylmalate. 2-Methylmaleate + H2O <=> D-erythro-3-Methylmalate (R03898, EC 4.2.1.35). Catalysed by 3-isopropylmalate/(R)-2-methylmalate dehydratase large subunit: leuC; 3-isopropylmalate/(R)-2-methylmalate dehydratase small subunit: leuD.
4) D-erythro-3-Methylmalate <=> 2-Oxobutanoate. 2-Oxobutanoate + CO2 + NADH + H+ <=> D-erythro-3-Methylmalate + NAD+ (R00994, EC 1.1.1.85). Catalysed by 3-isopropylmalate dehydrogenase: leuB, BSY16_4995.

Thiamine salvage pathway, HMP/HET => TMP (module M00899, partly present)
1) 5-(2-Hydroxyethyl)-4-methylthiazole <=> 4-Methyl-5-(2-phosphooxyethyl)thiazole. Reaction R04448. No gene is listed for this step.
2) New starting compound: 4-Amino-5-hydroxymethyl-2-methylpyrimidine <=> 4-Amino-2-methyl-5-(phosphooxymethyl)pyrimidine. ATP + 4-Amino-5-hydroxymethyl-2-methylpyrimidine <=> ADP + 4-Amino-2-methyl-5-(phosphooxymethyl)pyrimidine (R03471, EC 2.7.1.49). Catalysed by hydroxymethylpyrimidine/phosphomethylpyrimidine kinase: thiD.
3) 4-Amino-2-methyl-5-(phosphooxymethyl)pyrimidine <=> 4-Amino-5-hydroxymethyl-2-methylpyrimidine diphosphate. Reaction R04509 (thiD), as in step 7 of module M00895.
4) 4-Amino-5-hydroxymethyl-2-methylpyrimidine diphosphate + 4-Methyl-5-(2-phosphooxyethyl)thiazole <=> Thiamin monophosphate. 4-Amino-5-hydroxymethyl-2-methylpyrimidine diphosphate + 4-Methyl-5-(2-phosphooxyethyl)thiazole <=> Diphosphate + Thiamin monophosphate (R03223, EC 2.5.1.3). Catalysed by thiamine-phosphate pyrophosphorylase: thiE, BSY16_3898.

GDP-D-Rha4N biosynthesis, Fru-6P => GDP-D-Rha4N (module M01006, partly present)
1) D-Fructose 6-phosphate <=> D-Mannose 6-phosphate. Reaction R00772. No gene is listed for this step.
2) D-Mannose 6-phosphate <=> D-Mannose 1-phosphate (R01818, EC 5.4.2.8). Catalysed by phosphomannomutase: BSY16_2962.
3) D-Mannose 1-phosphate <=> GDP-mannose. GTP + D-Mannose 1-phosphate <=> Diphosphate + GDP-mannose (R00885, EC 2.7.7.13). Catalysed by mannose-1-phosphate guanylyltransferase: BSY16_3445.
4) GDP-mannose <=> GDP-4-dehydro-6-deoxy-D-mannose. Reaction R00888 (gmd), as in step 1 of module M01016.
5) GDP-4-dehydro-6-deoxy-D-mannose <=> GDP-4-amino-4,6-dideoxy-alpha-D-mannose. Reaction R10460. No gene is listed for this step.

UDP-MurNAc biosynthesis, anhMurNAc => UDP-MurNAc (module M00996, partly present)
1) 1,6-Anhydro-N-acetyl-beta-muramate <=> N-Acetylmuramic acid 6-phosphate. ATP + 1,6-Anhydro-N-acetyl-beta-muramate + H2O <=> ADP + N-Acetylmuramic acid 6-phosphate (R12755, EC 2.7.1.170). Catalysed by anhydro-N-acetylmuramic acid kinase: BSY16_1334.
2) N-Acetylmuramic acid 6-phosphate <=> N-Acetylmuramate. Reaction R11785. No gene is listed for this step.
3) N-Acetylmuramate <=> N-Acetylmuramic acid alpha-1-phosphate. N-Acetylmuramate + ATP <=> N-Acetylmuramic acid alpha-1-phosphate + ADP (R11024, EC 2.7.1.221). Catalysed by N-acetylmuramate 1-kinase: BSY16_3135.
4) N-Acetylmuramic acid alpha-1-phosphate <=> UDP-N-acetylmuramate. N-Acetylmuramic acid alpha-1-phosphate + UTP <=> UDP-N-acetylmuramate + Diphosphate (R11025, EC 2.7.7.99). Catalysed by N-acetyl-alpha-D-muramate 1-phosphate uridylyltransferase: BSY16_3136.

C10-C20 isoprenoid biosynthesis, bacteria (module M00364, partly present)
1) Dimethylallyl diphosphate + Isopentenyl diphosphate <=> Geranyl diphosphate. Dimethylallyl diphosphate + Isopentenyl diphosphate <=> Diphosphate + Geranyl diphosphate (R01658, EC 2.5.1.1). Catalysed by farnesyl diphosphate synthase: ispA (BSY16_3373).
2) Geranyl diphosphate + Isopentenyl diphosphate <=> trans,trans-Farnesyl diphosphate. Geranyl diphosphate + Isopentenyl diphosphate <=> Diphosphate + trans,trans-Farnesyl diphosphate (R02003, EC 2.5.1.10). Catalysed by farnesyl diphosphate synthase: ispA.
3) trans,trans-Farnesyl diphosphate + Isopentenyl diphosphate <=> Geranylgeranyl diphosphate. Reaction R02061. No gene is listed for this step.

Catechol ortho-cleavage, catechol => 3-oxoadipate (module M00568, partly present)
1) Catechol <=> cis,cis-Muconate. Catechol + Oxygen <=> cis,cis-Muconate (R00817, EC 1.13.11.1). Catalysed by catechol 1,2-dioxygenase: BSY16_5914.
2) cis,cis-Muconate <=> (S)-5-Oxo-2,5-dihydrofuran-2-acetate. Reaction R06989. No gene is listed for this step.
3) (S)-5-Oxo-2,5-dihydrofuran-2-acetate <=> 2-Oxo-2,3-dihydrofuran-5-acetate. Reaction R06990. No gene is listed for this step.
4) 2-Oxo-2,3-dihydrofuran-5-acetate <=> 3-Oxoadipate. 2-Oxo-2,3-dihydrofuran-5-acetate + H2O <=> 3-Oxoadipate (R02991, EC 3.1.1.24). Catalysed by 3-oxoadipate enol-lactonase: pcaD (BSY16_2892).

Glycogen degradation, glycogen => glucose-6P (module M00855, partly present)
1) Starch <=> D-Glucose 1-phosphate. Starch + Orthophosphate <=> Amylose + D-Glucose 1-phosphate (R02111, EC 2.4.1.1). Catalysed by glycogen phosphorylase: glgP (BSY16_3835); glycogen debranching enzyme: glgX (BSY16_3830).
2) D-Glucose 1-phosphate <=> D-Glucose 6-phosphate (R08639, EC 5.4.2.2). Catalysed by phosphoglucomutase: pgm.

Hydroxyproline degradation, trans-4-hydroxy-L-proline => 2-oxoglutarate (module M00948, partly present)
1) Hydroxyproline <=> cis-4-Hydroxy-D-proline. Reaction R03296. No gene is listed for this step.
2) cis-4-Hydroxy-D-proline <=> 1-Pyrroline-4-hydroxy-2-carboxylate. Reaction R11428. No gene is listed for this step.
3) 1-Pyrroline-4-hydroxy-2-carboxylate <=> 2,5-Dioxopentanoate. 1-Pyrroline-4-hydroxy-2-carboxylate + H2O <=> 2,5-Dioxopentanoate + Ammonia (R02280, EC 3.5.4.22). Catalysed by 1-pyrroline-4-hydroxy-2-carboxylate deaminase: dapA (BSY16_2974).
4) 2,5-Dioxopentanoate <=> 2-Oxoglutarate. 2,5-Dioxopentanoate + NADP+ + H2O <=> 2-Oxoglutarate + NADPH + H+ (R00264, EC 1.2.1.26, 1.2.1.3). Catalysed by aldehyde dehydrogenase (NAD+): BSY16_3599, BSY16_5433, BSY16_6181, BSY16_73; 2,5-dioxopentanoate dehydrogenase: BSY16_2977.

Further reactions
* 3-Hydroxypropionyl-CoA <=> Propenoyl-CoA. 3-Hydroxypropionyl-CoA <=> Propenoyl-CoA + H2O (R03045, EC 4.2.1.17). Catalysed by enoyl-CoA hydratase: BSY16_2810; 3-hydroxyacyl-CoA dehydrogenase / enoyl-CoA hydratase / 3-hydroxybutyryl-CoA epimerase: BSY16_2683.
* Propenoyl-CoA <=> Propanoyl-CoA. Propanoyl-CoA + NADP+ <=> Propenoyl-CoA + NADPH + H+ (R00919, EC 1.3.1.-). Catalysed by acrylyl-CoA reductase (NADPH): BSY16_3561.
* 3-Methylfumaryl-CoA <=> (3S)-Citramalyl-CoA. 3-Methylfumaryl-CoA + H2O <=> (3S)-Citramalyl-CoA (R09282, EC 4.2.1.153). Catalysed by 3-methylfumaryl-CoA hydratase: BSY16_6076.
* Catechol <=> 2-Hydroxymuconate semialdehyde. Catechol + Oxygen <=> 2-Hydroxymuconate semialdehyde (R00816, EC 1.13.11.2). Catalysed by catechol 2,3-dioxygenase: BSY16_1911.
* 2-Hydroxymuconate <=> gamma-Oxalocrotonate (R03966, EC 5.3.2.6). Catalysed by 4-oxalocrotonate tautomerase: dmpI (BSY16_2984), BSY16_334, BSY16_5568, dmpI (BSY16_6116).
* 4-Methylcatechol <=> 2-Hydroxy-5-methyl-cis,cis-muconic semialdehyde. 4-Methylcatechol + Oxygen <=> 2-Hydroxy-5-methyl-cis,cis-muconic semialdehyde (R05295, EC 1.13.11.2). Catalysed by catechol 2,3-dioxygenase: BSY16_1911.
* 2-Hydroxy-5-methyl-cis,cis-muconate <=> 2-Oxo-5-methyl-cis-muconate (R05389, EC 5.3.2.6). Catalysed by 4-oxalocrotonate tautomerase: dmpI, BSY16_334, BSY16_5568.
* Pyruvate <=> Oxaloacetate. ATP + Pyruvate + HCO3- <=> ADP + Orthophosphate + Oxaloacetate (R00344, EC 6.4.1.1). Catalysed by pyruvate carboxylase: pyc (BSY16_3285).
* Acetoacetyl-CoA <=> (R)-3-Hydroxybutanoyl-CoA. (R)-3-Hydroxybutanoyl-CoA + NADP+ <=> Acetoacetyl-CoA + NADPH + H+ (R01977, EC 1.1.1.36). Catalysed by acetoacetyl-CoA reductase: phbB (BSY16_3380).
* (2S)-Ethylmalonyl-CoA <=> (2R)-Ethylmalonyl-CoA (R09979, EC 5.1.99.1). Catalysed by methylmalonyl-CoA/ethylmalonyl-CoA epimerase: mce.
* 2-Oxoglutarate <=> L-Glutamate. L-Glutamate + NADP+ + H2O <=> 2-Oxoglutarate + Ammonia + NADPH + H+ (R00248, EC 1.4.1.13, 1.4.1.4). Catalysed by glutamate dehydrogenase (NADP+): BSY16_4817; glutamate synthase (NADPH) large chain: BSY16_3864; glutamate synthase (NADPH) small chain: gltD (BSY16_3865).
* 5'-Methylthioadenosine <=> 5-Methylthio-D-ribose. 5'-Methylthioadenosine + H2O <=> Adenine + 5-Methylthio-D-ribose (R01401, EC 3.2.2.9). Catalysed by adenosylhomocysteine nucleosidase: BSY16_2857.
* 5'-Methylthioadenosine <=> S-Methyl-5-thio-D-ribose 1-phosphate. 5'-Methylthioadenosine + Orthophosphate <=> Adenine + S-Methyl-5-thio-D-ribose 1-phosphate (R01402, EC 2.4.2.28). Catalysed by purine-nucleoside/S-methyl-5'-thioadenosine phosphorylase / adenosine deaminase: BSY16_368.
* 4-Methylthio-2-oxobutanoic acid <=> L-Methionine. 4-Methylthio-2-oxobutanoic acid + L-Glutamate <=> L-Methionine + 2-Oxoglutarate (R07396, EC 2.6.1.57). Catalysed by aromatic-amino-acid transaminase: BSY16_2866.
* Geranylgeranyl diphosphate <=> Prephytoene diphosphate. 2 Geranylgeranyl diphosphate <=> Diphosphate + Prephytoene diphosphate (R02065, EC 2.5.1.32). Catalysed by 15-cis-phytoene synthase: BSY16_1032.
* Prephytoene diphosphate <=> 15-cis-Phytoene. Prephytoene diphosphate <=> Diphosphate + 15-cis-Phytoene (R04218, EC 2.5.1.32). Catalysed by 15-cis-phytoene synthase: BSY16_1032.
* trans-Anhydromevalonate 5-phosphate <=> Isopentenyl phosphate. trans-Anhydromevalonate 5-phosphate <=> Isopentenyl phosphate + CO2 (R12895, EC 4.1.1.126). Catalysed by flavin prenyltransferase: BSY16_1108, BSY16_4315.
* (5S,6S)-6-Amino-5-hydroxycyclohexa-1,3-diene-1-carboxylate <=> (1R,6S)-6-Amino-5-oxocyclohex-2-ene-1-carboxylate (R09707, EC 5.3.3.17). Catalysed by trans-2,3-dihydro-3-hydroxyanthranilate isomerase: BSY16_3772, BSY16_738.
* 5-Oxopentanoate <=> Glutarate. 5-Oxopentanoate + NAD+ + H2O <=> Glutarate + NADH + H+ (R02401, EC 1.2.1.20). Catalysed by succinate-semialdehyde dehydrogenase / glutarate-semialdehyde dehydrogenase: BSY16_3158, BSY16_4303, BSY16_4415, BSY16_4781, BSY16_5220, BSY16_5691, BSY16_6001.
* (S)-2-Hydroxyglutarate <=> 2-Oxoglutarate. (S)-2-Hydroxyglutarate + Quinone <=> 2-Oxoglutarate + Hydroquinone (R12217, EC 1.1.5.13). Catalysed by (S)-2-hydroxyglutarate dehydrogenase: BSY16_4329, BSY16_4770.
* Glutarate <=> Glutaryl-CoA. Glutarate + Succinyl-CoA <=> Glutaryl-CoA + Succinate (R13035, EC 2.8.3.-). Catalysed by glutaryl-CoA transferase: BSY16_588.
* Glutaryl-CoA <=> Crotonoyl-CoA. Glutaryl-CoA + Electron-transferring flavoprotein <=> Crotonoyl-CoA + Reduced electron-transferring flavoprotein + CO2 (R02488, EC 1.3.8.6). Catalysed by glutaryl-CoA dehydrogenase: BSY16_1813.
* Hydroxypyruvate <=> D-Glycerate. D-Glycerate + NAD+ <=> Hydroxypyruvate + NADH + H+ (R01388, EC 1.1.1.26, 1.1.1.81). Catalysed by glyoxylate reductase: BSY16_3034; glyoxylate/hydroxypyruvate reductase: BSY16_3020.
* D-Glycerate <=> 2-Phospho-D-glycerate. D-Glycerate + ATP <=> 2-Phospho-D-glycerate + ADP (R08572, EC 2.7.1.165). Catalysed by glycerate 2-kinase: BSY16_4836; glycerate 2-kinase: BSY16_3074, BSY16_3739.
* 2-Phosphoglycolate <=> Glycolate. 2-Phosphoglycolate + H2O <=> Glycolate + Orthophosphate (R01334, EC 3.1.3.18). Catalysed by phosphoglycolate phosphatase: BSY16_1314, BSY16_2183, BSY16_878.
* Glycolate + Oxygen <=> Glyoxylate + Hydrogen peroxide (R00475, EC 1.1.3.15). Catalysed by glycolate dehydrogenase FAD-linked subunit: BSY16_2218; glycolate dehydrogenase FAD-binding subunit: BSY16_2217; glycolate dehydrogenase iron-sulfur subunit: BSY16_2216.
* Hydroxypyruvate <=> D-Glycerate. D-Glycerate + NADP+ <=> Hydroxypyruvate + NADPH + H+ (R01392, EC 1.1.1.79, 1.1.1.81). Catalysed by glyoxylate/hydroxypyruvate reductase: BSY16_3020.
* D-Ribulose 1-phosphate <=> Glycerone phosphate. D-Ribulose 1-phosphate <=> Glycerone phosphate + Glycolaldehyde (R12696, EC 4.1.2.17). Catalysed by L-fuculose-phosphate aldolase: BSY16_5700.
* Demethylmenaquinol <=> Menaquinol. Demethylmenaquinol + S-Adenosyl-L-methionine <=> Menaquinol + S-Adenosyl-L-homocysteine (R09736, EC 2.1.1.163). Catalysed by demethylmenaquinone methyltransferase / 2-methoxy-6-polyprenyl-1,4-benzoquinol methylase: BSY16_2812.
* 2-Polyprenyl-6-methoxyphenol <=> 2-Methoxy-6-all-trans-polyprenyl-1,4-benzoquinol. 2-Polyprenyl-6-methoxyphenol + Oxygen <=> 2-Methoxy-6-all-trans-polyprenyl-1,4-benzoquinol + H2O (R12658, EC 1.14.13.-). Catalysed by 2-octaprenyl-6-methoxyphenol hydroxylase: BSY16_1209, BSY16_3326.
* Xylitol <=> D-Xylulose. Xylitol + NAD+ <=> D-Xylulose + NADH + H+ (R01896, EC 1.1.1.9). Catalysed by D-xylulose reductase: BSY16_3535.
* D-Xylulose <=> D-Xylulose 5-phosphate. ATP + D-Xylulose <=> ADP + D-Xylulose 5-phosphate (R01639, EC 2.7.1.17). Catalysed by xylulokinase: xylB (BSY16_3775).
* trans-Cinnamate <=> cis-3-(3-Carboxyethenyl)-3,5-cyclohexadiene-1,2-diol. trans-Cinnamate + Oxygen + NADH + H+ <=> cis-3-(3-Carboxyethenyl)-3,5-cyclohexadiene-1,2-diol + NAD+ (R06783, EC 1.14.12.19). Catalysed by 3-phenylpropionate/trans-cinnamate dioxygenase ferredoxin reductase component: BSY16_219, BSY16_2202, BSY16_4248, BSY16_4858; 3-phenylpropionate/trans-cinnamate dioxygenase ferredoxin component: BSY16_218, BSY16_4253, BSY16_4856.
* Coproporphyrin III <=> Fe-coproporphyrin III. Fe-coproporphyrin III + 2 H+ <=> Coproporphyrin III + Fe2+ (R11329, EC 4.99.1.9). Catalysed by protoporphyrin/coproporphyrin ferrochelatase: hemH.
* (2S,3R)-3-Hydroxybutane-1,2,3-tricarboxylate <=> Succinate. (2S,3R)-3-Hydroxybutane-1,2,3-tricarboxylate <=> Pyruvate + Succinate (R00409, EC 4.1.3.30). Catalysed by isocitrate/methylisocitrate lyase: aceA.
* Oxaloacetate <=> Phosphoenolpyruvate. ATP + Oxaloacetate <=> ADP + Phosphoenolpyruvate + CO2 (R00341, EC 4.1.1.49). Catalysed by phosphoenolpyruvate carboxykinase (ATP): pckA (BSY16_3127).
* L-Galactose <=> L-Galactono-1,4-lactone. L-Galactose + NAD+ <=> L-Galactono-1,4-lactone + NADH + H+ (R07675, EC 1.1.1.122). Catalysed by D-threo-aldose 1-dehydrogenase: BSY16_3154.
* Oxaloacetate <=> L-Aspartate. L-Aspartate + 2-Oxoglutarate <=> Oxaloacetate + L-Glutamate (R00355, EC 2.6.1.1). Catalysed by aspartate aminotransferase: BSY16_3260, BSY16_391, BSY16_4937.
* Glycine <=> 5-Aminolevulinate. Succinyl-CoA + Glycine <=> 5-Aminolevulinate + CoA + CO2 (R00830, EC 2.3.1.37). Catalysed by 5-aminolevulinate synthase: hemA (BSY16_3542).
* Sirohydrochlorin <=> Siroheme. Siroheme + 2 H+ <=> Fe2+ + Sirohydrochlorin (R02864, EC 4.99.1.4). Catalysed by uroporphyrin-III C-methyltransferase / precorrin-2 dehydrogenase / sirohydrochlorin ferrochelatase: cobA.
* N-Acetyl-L-citrulline <=> L-Citrulline. N-Acetyl-L-citrulline + H2O <=> Acetate + L-Citrulline (R09107, EC 3.5.1.16). Catalysed by acetylornithine deacetylase: argE, BSY16_5556.
* Anthraniloyl-CoA <=> 2-Methylquinolin-4-ol. Anthraniloyl-CoA + 2 Malonyl-CoA <=> 2-Methylquinolin-4-ol + 3 CO2 + 3 CoA (R12049, EC 2.3.1.-). Catalysed by acyl carrier protein: acpP (BSY16_1709).
* Indoleglycerol phosphate <=> Indole. Indoleglycerol phosphate <=> Indole + D-Glyceraldehyde 3-phosphate (R02340, EC 4.2.1.20). Catalysed by tryptophan synthase alpha chain: trpA; tryptophan synthase beta chain: trpB.
* 7-Cyano-7-carbaguanine <=> 7-Aminomethyl-7-carbaguanine. 7-Aminomethyl-7-carbaguanine + 2 NADP+ <=> 7-Cyano-7-carbaguanine + 2 NADPH + 2 H+ (R07605, EC 1.7.1.13). Catalysed by 7-cyano-7-deazaguanine reductase: queF (BSY16_308).
* Acetyl phosphate <=> Acetyl-CoA. Acetyl-CoA + Orthophosphate <=> CoA + Acetyl phosphate (R00230, EC 2.3.1.8). Catalysed by phosphate acetyltransferase: pta (BSY16_5821).
* Acetate <=> Acetyl-CoA. ATP + Acetate + CoA <=> AMP + Diphosphate + Acetyl-CoA (R00235, EC 6.2.1.1). Catalysed by acetyl-CoA synthetase: acs (BSY16_3186), BSY16_3470.
* L-Gulonate <=> L-Gulono-1,4-lactone. L-Gulono-1,4-lactone + H2O <=> L-Gulonate (R02933, EC 3.1.1.17). Catalysed by gluconolactonase: BSY16_4632, BSY16_5303.
* 5,10-Methylenetetrahydrofolate <=> 5-Methyltetrahydrofolate. 5-Methyltetrahydrofolate + NAD+ <=> 5,10-Methylenetetrahydrofolate + NADH + H+ (R07168, EC 1.5.1.54). Catalysed by methylenetetrahydrofolate reductase (NADH): metF (BSY16_595), BSY16_756.
* 5-Aminopentanal <=> 5-Aminopentanoate. 5-Aminopentanal + NAD+ + H2O <=> 5-Aminopentanoate + NADH + H+ (R12215, EC 1.2.1.19). Catalysed by aminobutyraldehyde dehydrogenase: BSY16_532.
* Thiamin monophosphate <=> Thiamine. Thiamin monophosphate + H2O <=> Thiamine + Orthophosphate (R02135, EC 3.1.3.1, 3.1.3.100). Catalysed by alkaline phosphatase: BSY16_5145; ribosome biogenesis GTPase / thiamine phosphate phosphatase: rsgA (BSY16_2563).
* Thiamine <=> Thiamin diphosphate. ATP + Thiamine <=> AMP + Thiamin diphosphate (R00619, EC 2.7.6.2). Catalysed by thiamine pyrophosphokinase: BSY16_3347.
* L-Tryptophan <=> Tryptamine. L-Tryptophan <=> Tryptamine + CO2 (R00685, EC 4.1.1.105, 4.1.1.28). Catalysed by aromatic-L-amino-acid/L-tryptophan decarboxylase: BSY16_3673.
* UDP-N-acetyl-alpha-D-glucosamine <=> UDP-2-acetamido-2,6-dideoxy-beta-L-arabino-hexos-4-ulose. UDP-N-acetyl-alpha-D-glucosamine <=> UDP-2-acetamido-2,6-dideoxy-beta-L-arabino-hexos-4-ulose + H2O (R09697, EC 4.2.1.115). Catalysed by UDP-N-acetylglucosamine 4,6-dehydratase: pseB (BSY16_5641).
* 2-trans,6-trans-Farnesal <=> Farnesoic acid. 2-trans,6-trans-Farnesal + NAD+ + H2O <=> Farnesoic acid + NADH + H+ (R08146, EC 1.2.1.3). Catalysed by aldehyde dehydrogenase (NAD+): BSY16_3599, BSY16_5433, BSY16_6181, BSY16_73.
* Naphthalene <=> cis-1,2-Dihydronaphthalene-1,2-diol. Naphthalene + Oxygen + NADH + H+ <=> cis-1,2-Dihydronaphthalene-1,2-diol + NAD+ (R02968, EC 1.14.12.12). Catalysed by naphthalene 1,2-dioxygenase ferredoxin reductase component: BSY16_5589.
* 2,5-Dihydroxypyridine <=> N-Formylmaleamic acid. 2,5-Dihydroxypyridine + Oxygen <=> N-Formylmaleamic acid (R09125, EC 1.13.11.9). Catalysed by 2,5-dihydroxypyridine 5,6-dioxygenase: BSY16_4976.
* Maleic acid <=> Fumarate (R01087, EC 5.2.1.1). Catalysed by maleate isomerase: eutA (BSY16_5547).
* L-Threonine <=> 2-Oxobutanoate. L-Threonine <=> 2-Oxobutanoate + Ammonia (R00996, EC 4.3.1.19). Catalysed by threonine dehydratase: BSY16_4345, eutB, ilvA.
* (Gal)1 (GlcNAc)2 (S)1 <=> (Gal)1 (GlcNAc)1 (S)1. G13074 + H2O <=> G01391 + N-Acetyl-D-glucosamine (R07809, EC 3.2.1.52). Catalysed by hexosaminidase: BSY16_4878.
* (Gal)1 (GlcNAc)2 (S)2 <=> (Gal)1 (GlcNAc)1 (S)1. G13073 + H2O <=> G01391 + N-Acetyl-D-glucosamine 6-sulfate (R07810, EC 3.2.1.52). Catalysed by hexosaminidase: BSY16_4878.
* S-Adenosyl-L-homocysteine <=> S-Ribosyl-L-homocysteine. S-Adenosyl-L-homocysteine + H2O <=> S-Ribosyl-L-homocysteine + Adenine (R00194, EC 3.2.2.9). Catalysed by adenosylhomocysteine nucleosidase: BSY16_2857.
* UDP-N-acetyl-alpha-D-glucosamine <=> N-Acetyl-D-mannosamine. UDP-N-acetyl-alpha-D-glucosamine + H2O <=> N-Acetyl-D-mannosamine + UDP (R00414, EC 3.2.1.183). Catalysed by UDP-N-acetylglucosamine 2-epimerase (hydrolysing): neuC (BSY16_2626).
* L-Tyrosine <=> Tyramine. L-Tyrosine <=> Tyramine + CO2 (R00736, EC 4.1.1.28). Catalysed by aromatic-L-amino-acid/L-tryptophan decarboxylase: BSY16_3673.
* Ammonia <=> L-Glutamine. ATP + L-Glutamate + Ammonia <=> ADP + Orthophosphate + L-Glutamine (R00253, EC 6.3.1.2). Catalysed by glutamine synthetase: glnA (BSY16_1220), BSY16_1824, BSY16_2463, BSY16_3254, BSY16_4380, BSY16_4882, BSY16_4980, BSY16_577, glnT (BSY16_5797), BSY16_5948.
* Pseudaminic acid <=> CMP-pseudaminic acid. Pseudaminic acid + CTP <=> CMP-pseudaminic acid + Diphosphate (R09843, EC 2.7.7.81). Catalysed by pseudaminic acid cytidylyltransferase: pseF (BSY16_5648).
* Very-long-chain acyl-CoA <=> Very-long-chain alpha-carboxyacyl-CoA. ATP + Very-long-chain acyl-CoA + HCO3- <=> ADP + Orthophosphate + Very-long-chain alpha-carboxyacyl-CoA (R13256, EC 6.4.1.-). Catalysed by acetyl-CoA/propionyl-CoA/long-chain acyl-CoA carboxylase, biotin carboxylase, biotin carboxyl carrier protein: BSY16_5233.
* (2R)-3-Sulfolactate <=> 3-Sulfopyruvate. (2R)-3-Sulfolactate + NAD+ <=> 3-Sulfopyruvate + NADH + H+ (R07136, EC 1.1.1.337, 1.1.1.37). Catalysed by malate dehydrogenase: mdh; L-2-hydroxycarboxylate dehydrogenase (NAD+): BSY16_5575.
* Propanoyl-CoA <=> Propenoyl-CoA. Electron-transferring flavoprotein + Propanoyl-CoA <=> Reduced electron-transferring flavoprotein + Propenoyl-CoA (R04432, EC 1.3.8.1). Catalysed by butyryl-CoA dehydrogenase: BSY16_5677.
